Fructose and mannose metabolism in [Eubacterium] sp. CAG:38 (metagenomic species pangenome msp_0048)
Subsystem of Gut microbiome atlas model msp_0048, a genome-scale metabolic model of [Eubacterium] sp. CAG:38 (metagenomic species pangenome msp_0048). It holds 13 reactions.
The model file names no subsystems; reactions are grouped by the subsystem or pathway that their identifiers have in BiGG, VMH, KEGG or MetaCyc, so a group may be only a fragment of its pathway.

- NADPH + D-Glucose + H+ -> NADP + Sorbitol in the cytosol. alpha-D-Glucose:NADP+ 1-oxidoreductase (EC 1.1.1.21), no gene assigned.
- NAD + Sorbitol <-> NADH + H+ + D-Fructose in the cytosol. D-Glucitol:NAD+ 2-oxidoreductase (EC 1.1.1.14, 1.1.1.15), no gene assigned.
- H+ + D-Fructose + Protein N-pros-phosphohistidine -> D-fructose-1-phosphate + Protein histidine in the cytosol. Protein-N(pai)-phosphohistidine:sugar N(pai)-phosphotransferase (EC 2.7.1.69), no gene assigned.
- ATP + D-fructose-1-phosphate -> ADP + D-fructose-1,6-bisphosphate in the cytosol. ATP:D-fructose-1-phosphate 6-phosphotransferase (EC 2.7.1.56), no gene assigned.
- D-fructose-1-phosphate -> Glycerone-phosphate + D-Glyceraldehyde in the cytosol. D-Fructose 1-phosphate D-glyceraldehyde-3-phosphate-lyase (EC 4.1.2.13), no gene assigned.
- L-Fuculose1-phosphate <-> Glycerone-phosphate + L-Lactaldehyde in the cytosol. L-Fuculose-1-phosphate lactaldehyde-lyase (EC 4.1.2.17), no gene assigned.
- ATP + L-Rhamnulose <-> ADP + L-Rhamnulose 1-phosphate in the cytosol. ATP:L-rhamnulose 1-phosphotransferase (EC 2.7.1.5), no gene assigned.
- H+ + D-Mannose + Protein N-pros-phosphohistidine -> D-mannose-6-phosphate + Protein histidine in the cytosol. Protein-N(pai)-phosphohistidine:sugar N(pai)-phosphotransferase (EC 2.7.1.69), no gene assigned.
- D-mannose-6-phosphate <-> D-Mannose1-phosphate in the cytosol. D-Mannose 6-phosphate 1,6-phosphomutase (EC 5.4.2.8), no gene assigned.
- GTP + D-Mannose1-phosphate <-> PPi + GDP-mannose in the cytosol. GTP:alpha-D-mannose-1-phosphate guanylyltransferase (EC 2.7.7.13), no gene assigned.
- GDP-mannose -> H2O + GDP-4-dehydro-D-rhamnose in the cytosol. GDPmannose 4,6-hydro-lyase (EC 4.2.1.47), no gene assigned.
- NADH + H+ + GDP-4-dehydro-D-rhamnose -> NAD + GDP-D-rhamnose in the cytosol. GDP-6-deoxy-D-mannose:NAD+ 4-oxidoreductase (EC 1.1.1.187, 1.1.1.281), no gene assigned.
- NADP + GDP-D-rhamnose <-> NADPH + H+ + GDP-4-dehydro-D-rhamnose in the cytosol. GDP-6-deoxy-D-mannose:NADP+ 4-oxidoreductase (EC 1.1.1.187, 1.1.1.281), no gene assigned.